Phenylalanine metabolism in Escherichia coli S88
Subsystem of AGORA2 Escherichia coli S88, a genome-scale metabolic model of Escherichia coli S88, version 2.01. It holds 15 reactions and 19 genes.

1. 3-deoxy-D-arabino-heptulosonate 7-phosphate synthetase (DDPA), EC 4.1.2.15
   D-Erythrose 4-phosphate + H2O + Phosphoenolpyruvate => 2-Dehydro-3-deoxy-D-arabino-heptonate 7-phosphate + phosphate  (cytosol)
   Genes: (ECS88_RS10085 or ECS88_RS15350 or ECS88_RS04925 or ECS88_RS00660) and unknown genes

2. 3-dehydroquinate synthase (DHQS), EC 4.2.3.4
   2-Dehydro-3-deoxy-D-arabino-heptonate 7-phosphate => 3-Dehydroquinate + phosphate  (cytosol)
   Genes: ECS88_RS20380

3. 3-dehydroquinate dehydratase, irreversible (DHQTi), EC 4.2.1.10
   3-Dehydroquinate => 3-Dehydroshikimate + H2O  (cytosol)
   Genes: ECS88_RS10020

4. shikimate dehydrogenase (SHK3Dr), EC 1.1.1.25
   3-Dehydroshikimate + H+ + NADPH <=> NADP+ + Shikimate  (cytosol)
   Genes: ECS88_RS19845 or ECS88_RS10015

5. shikimate kinase (SHKK), EC 2.7.1.71
   ATP + Shikimate => ADP + H+ + Shikimate 5-phosphate  (cytosol)
   Genes: 585035.6.3699_1.peg or 585035.6.378_3.peg

6. 3-phosphoshikimate 1-carboxyvinyltransferase (PSCVT), EC 2.5.1.19
   Phosphoenolpyruvate + Shikimate 5-phosphate <=> 5-O-(1-Carboxyvinyl)-3-phosphoshikimate + phosphate  (cytosol)
   Genes: 585035.6.937_6.peg

7. chorismate synthase (CHORS), EC 4.2.3.5
   5-O-(1-Carboxyvinyl)-3-phosphoshikimate => chorismate + phosphate  (cytosol)
   Genes: 585035.6.2460_9.peg

8. chorismate mutase (CHORM), EC 5.4.99.5
   chorismate => Prephenate  (cytosol)
   Genes: 585035.6.2742_10_13.peg or 585035.6.2743_10_23.peg or 585035.6.455_10.peg

9. L-arogenate:2-oxoglutarate aminotransferase (LARGNAT), EC 2.6.1.57
   L-Arogenate + Oxaloacetate <=> L-aspartate + Prephenate  (cytosol)
   Genes: 585035.6.2102_20.peg or 585035.6.4432_16.peg or 585035.6.957_16_21.peg or 585035.6.957_16_21.peg

10. prephenate dehydratase (PPNDH), EC 4.2.1.51
   H+ + Prephenate => CO2 + H2O + keto-phenylpyruvate  (cytosol)
   Genes: 585035.6.2742_10_13.peg

11. Phenylalanine Transaminase (PHETA1), EC 2.6.1.1, 2.6.1.42, 2.6.1.5, 2.6.1.57, 2.6.1.58, 2.6.1.9
   2-Oxoglutarate + L-phenylalanine <=> L-glutamate + keto-phenylpyruvate  (cytosol)
   Genes: 585035.6.2102_20.peg or 585035.6.4432_16.peg or 585035.6.957_16_21.peg or 585035.6.957_16_21.peg

12. Phenylpyruvate:Oxygen Oxidoreductase (Hydroxylating, Decarboxylating) (PPOR), EC 1.13.11.27
   O2 + keto-phenylpyruvate => 2-Hydroxyphenylacetate + CO2  (cytosol)
   Genes: ECS88_RS25590

13. Phenylacetate Coenzyme A Ligase (PACCOAL), EC 6.2.1.30
   ATP + CoA + phenylacetate => AMP + phenylacetyl-CoA(4-) + Diphosphate  (cytosol)

14. predicted multicomponent oxygenase/reductase subunit for phenylacetic acid degradation (PHACOAO), EC 1.14.13.149
   H2O + O2 + phenylacetyl-CoA(4-) => cis-dihydrodiol derivative of phenylacetyl-CoA  (cytosol)

15. Beta-ketoadipyl-CoA thiolase (KACOAT2), EC 2.3.1.16
   CoA + cis-dihydrodiol derivative of phenylacetyl-CoA + H2O => Acetyl-CoA + 3-hydroxyadipyl-CoA  (cytosol)

Genes: 585035.6.2742_10_13.peg, 585035.6.2743_10_23.peg, 585035.6.455_10.peg, 585035.6.2460_9.peg, ECS88_RS10085, ECS88_RS15350, ECS88_RS04925, ECS88_RS00660, ECS88_RS20380, ECS88_RS10020, 585035.6.2102_20.peg, 585035.6.4432_16.peg, 585035.6.957_16_21.peg, ECS88_RS25590, 585035.6.937_6.peg, ECS88_RS19845, ECS88_RS10015, 585035.6.3699_1.peg, 585035.6.378_3.peg